AGORA2 Escherichia coli B185: Ubiquinone and other terpenoid-quinone biosynthesis
Organism: Escherichia coli B185
29 reactions and 18 genes.

- 2-Octaprenyl-3-methyl-6-methoxy-1,4-benzoquinone + Nicotinamide adenine dinucleotide phosphate - reduced + O2 => Water + Nicotinamide adenine dinucleotide phosphate + 2-Octaprenyl-3-methyl-5-hydroxy-6-methoxy-1,4-benzoquinone in the cytosol. oxidoreductase (EC 1.14.13.-), encoded by 550676.3.131_16.peg. MetaNetX MNXR60025.
- S-Adenosyl-L-methionine + 2-Octaprenyl-3-methyl-5-hydroxy-6-methoxy-1,4-benzoquinone <=> S-Adenosyl-L-homocysteine + Ubiquinone-8 in the cytosol. 3-demethylubiquinone-9 3-o-methyltransferase (EC 2.1.1.64), encoded by 550676.3.1443_11.peg or 550676.3.1443_11.peg. MetaNetX MNXR85363.
- S-Adenosyl-L-homocysteine + Menaquinol 7 + Nicotinamide adenine dinucleotide phosphate => 2-Demethylmenaquinone 7 + S-Adenosyl-L-methionine + Nicotinamide adenine dinucleotide phosphate - reduced in the cytosol. S-adenosylmethione,2-demthylmenaquinone methyltransferase (menaquinone 7), no gene assigned. MetaNetX MNXR93929.
- 2-Demethylmenaquinone 7 + Carbon dioxide + Nicotinamide adenine dinucleotide - reduced + Diphosphate => 1,4-Dihydroxy-2-naphthoate + all-trans-Heptaprenyl diphosphate + Nicotinamide adenine dinucleotide in the cytosol. 1,4-dihydroxy-2-naphthoate polyprenyltransferase (EC 2.5.1.74), no gene assigned. MetaNetX MNXR79883.
- 1,4-Dihydroxy-2-naphthoate + Phytyl diphosphate <=> Carbon dioxide + Demethylphylloquinone + proton + Diphosphate in the cytosol. 1,4-dihydroxy-2-naphthoate octaprenyltransferase (EC 2.5.1.74), encoded by WP_001308187.1. MetaNetX MNXR74896.
- 1,4-Dihydroxy-2-naphthoate + all-trans-Octaprenyl diphosphate => 2-Demethylmenaquinone 8 + Carbon dioxide + proton + Diphosphate in the cytosol. 1,4-dihydroxy-2-naphthoate octaprenyltransferase, encoded by 550676.3.4188.peg.
- 2-Demethylmenaquinone 8 + S-Adenosyl-L-methionine <=> S-Adenosyl-L-homocysteine + proton + Menaquinone 8 in the cytosol. S-adenosylmethione:2-demthylmenaquinone methyltransferase (menaquinone 8), encoded by 550676.3.4044.peg. MetaNetX MNXR68360.
- 1,4-Dihydroxy-2-naphthoate + proton + all-trans-Octaprenyl diphosphate => 2-Demethylmenaquinol 8 + Carbon dioxide + Diphosphate in the cytosol. 1,4-dihydroxy-2-naphthoate octaprenyltransferase (EC 2.5.1.74), encoded by WP_001308187.1. MetaNetX MNXR55224.
- 2-Demethylmenaquinol 8 + S-Adenosyl-L-methionine => S-Adenosyl-L-homocysteine + proton + Menaquinol 8 in the cytosol. S-adenosylmethione:2-demthylmenaquinole methyltransferase (menaquinone 8) (EC 2.1.1.163), no gene assigned. MetaNetX MNXR710.
- 2-Octaprenyl-3-methyl-5-hydroxy-6-methoxy-1,4-benzoquinol + S-Adenosyl-L-methionine => S-Adenosyl-L-homocysteine + proton + Ubiquinol-8 in the cytosol. 3-Dimethylubiquinonol 3-methyltransferase (EC 2.1.1.64), no gene assigned. MetaNetX MNXR1632.
- 2-Octaprenyl-6-hydroxyphenol + S-Adenosyl-L-methionine => 2-Octaprenyl-6-methoxyphenol + S-Adenosyl-L-homocysteine + proton in the cytosol. 2-octaprenyl-6-hydroxyphenol methylase (EC 2.1.1.222, 2.1.1.64), encoded by 550676.3.1443_11.peg or 550676.3.1443_11.peg. MetaNetX MNXR3953.
- 2-Octaprenyl-6-methoxyphenol + O2 => 2-Octaprenyl-6-methoxy-1,4-benzoquinone + Water in the cytosol. 2-octaprenyl-6-methoxyphenol hydroxylase (EC 1.14.13.-), encoded by 550676.3.2847.peg. MetaNetX MNXR80794.
- 2-Octaprenyl-6-methoxyphenol + 2 ATP + 3 Water + Nicotinamide adenine dinucleotide => 2-Octaprenyl-6-methoxy-1,4-benzoquinol + 2 ADP + 3 proton + Nicotinamide adenine dinucleotide - reduced + 2 hydrogenphosphate in the cytosol. 2-octaprenyl-6-methoxyphenol hydroxylase (anaerobic) (EC 1.14.13.-), no gene assigned.
- 2-Octaprenyl-6-methoxy-1,4-benzoquinol + S-Adenosyl-L-methionine => 2-Octaprenyl-3-methyl-6-methoxy- 1,4-benzoquinol + S-Adenosyl-L-homocysteine + proton in the cytosol. 2-Octaprenyl-6-methoxy-benzoquinol methylase (EC 2.1.1.201), no gene assigned. MetaNetX MNXR69584.
- 2-Octaprenyl-3-methyl-6-methoxy- 1,4-benzoquinol + 2 ATP + 3 Water + Nicotinamide adenine dinucleotide => 2-Octaprenyl-3-methyl-5-hydroxy-6-methoxy-1,4-benzoquinol + 2 ADP + 3 proton + Nicotinamide adenine dinucleotide - reduced + 2 hydrogenphosphate in the cytosol. 2-Octaprenyl-3-methyl-6-methoxy-1,4-benzoquinol hydroxylase (anaerobic) (EC 1.14.13.-), no gene assigned. MetaNetX MNXR69587.
- chorismate => 4-hydroxybenzoate + Pyruvate in the cytosol. Chorismate pyruvate lyase (EC 4.1.3.40), encoded by 550676.3.4306_1.peg. MetaNetX MNXR1161.
- 4-hydroxybenzoate + all-trans-Octaprenyl diphosphate => 3-Octaprenyl-4-hydroxybenzoate + Diphosphate in the cytosol. Hydroxybenzoate octaprenyltransferase (EC 2.5.1.39), encoded by 550676.3.4307_4.peg. MetaNetX MNXR55621.
- 3-Octaprenyl-4-hydroxybenzoate + proton => 2-Octaprenylphenol + Carbon dioxide in the cytosol. Octaprenyl-hydroxybenzoate decarboxylase (EC 4.1.1.-), encoded by 550676.3.4052_6.peg. MetaNetX MNXR3978.
- 2-Octaprenylphenol + proton + Nicotinamide adenine dinucleotide phosphate - reduced + O2 => 2-Octaprenyl-6-hydroxyphenol + Water + Nicotinamide adenine dinucleotide phosphate in the cytosol. R04987 (EC 1.14.13.-), encoded by 550676.3.2846.peg. MetaNetX MNXR15867.
- 2-Octaprenylphenol + 2 ATP + 3 Water + Nicotinamide adenine dinucleotide => 2-Octaprenyl-6-hydroxyphenol + 2 ADP + 3 proton + Nicotinamide adenine dinucleotide - reduced + 2 hydrogenphosphate in the cytosol. 2-Octaprenylphenol hydroxylase (anaerobic), no gene assigned. MetaNetX MNXR3981.
- 2-Oxoglutarate + proton + Isochorismate <=> 2-Succinyl-6-hydroxy-2,4-cyclohexadiene-1-carboxylate + Carbon dioxide + Pyruvate in the cytosol. 2 succinyl 6 hydroxy 2 4 cyclohexadiene 1 carboxylate synthase (EC 4.2.99.20, 2.2.1.9), no gene assigned. MetaNetX MNXR27537.
- 2-Succinyl-6-hydroxy-2,4-cyclohexadiene-1-carboxylate => Water + o-Succinylbenzoate in the cytosol. O-succinylbenzoate-CoA synthase (EC 4.2.1.-), encoded by 550676.3.1478.peg. MetaNetX MNXR4945.
- ATP + Coenzyme A + o-Succinylbenzoate => AMP + Diphosphate + O-Succinylbenzoyl-CoA in the cytosol. o-succinylbenzoate-CoA ligase (EC 6.2.1.26), encoded by 550676.3.1477.peg. MetaNetX MNXR4944.
- proton + O-Succinylbenzoyl-CoA => 1,4-Dihydroxy-2-naphthoyl-CoA + Water in the cytosol. 1,4-dihydroxy-2-naphthoyl-CoA synthase, encoded by ECDG_RS12495.
- 1,4-Dihydroxy-2-naphthoyl-CoA + Water => Coenzyme A + 1,4-Dihydroxy-2-naphthoate + proton in the cytosol. 1,4-dihydroxy-2-naphthoyl-CoA hydrolase, encoded by 550676.3.1992.peg.
- O-Succinylbenzoyl-CoA => Coenzyme A + 1,4-Dihydroxy-2-naphthoate in the cytosol. naphthoate synthase (EC 4.1.3.36), encoded by 550676.3.1479.peg. MetaNetX MNXR3857.
- chorismate <=> Isochorismate in the cytosol. isochorismate synthase (EC 5.4.99.6), encoded by 550676.3.1482.peg. MetaNetX MNXR3070.
- 2-Oxoglutarate + proton + Isochorismate => 2-Succinyl-5-enolpyruvyl-6-hydroxy-3-cyclohexene-1-carboxylate + Carbon dioxide in the cytosol. 2-succinyl-5-enolpyruvyl-6-hydroxy-3-cyclohexene-1-carboxylic-acid synthase (EC 2.2.1.9), encoded by 550676.3.1481.peg. MetaNetX MNXR57284.
- 2-Succinyl-5-enolpyruvyl-6-hydroxy-3-cyclohexene-1-carboxylate => 2-Succinyl-6-hydroxy-2,4-cyclohexadiene-1-carboxylate + Pyruvate in the cytosol. 2-succinyl-6-hydroxy-2,4-cyclohexadiene-1-carboxylate synthase (EC 4.2.99.20), encoded by 550676.3.1480.peg. MetaNetX MNXR57288.